# Nicotinate and nicotinamide metabolism - Pseudoalteromonas maricaloris SCSIO 43202
KEGG pathway pfli00760
Organism: Pseudoalteromonas maricaloris SCSIO 43202 (Prokaryotes > Bacteria > other Gammaproteobacteria > Pseudoalteromonas)
The steps and any description are KEGG's general ones. This genome's genes are matched to them by orthology.
Class: Metabolism > Metabolism of cofactors and vitamins

NAD biosynthesis, aspartate => quinolinate => NAD (module M00115, complete in this genome)
(1) L-Aspartate => Iminoaspartate. L-Aspartate + Oxygen <=> Iminoaspartate + Hydrogen peroxide (R00481, EC 1.4.3.16). Catalysed by L-aspartate oxidase: CTT31_11750.
(2) Iminoaspartate => Quinolinate. Quinolinate + 2 H2O + Orthophosphate <=> Iminoaspartate + Glycerone phosphate (R04292, EC 2.5.1.72). Catalysed by quinolinate synthase: CTT31_10995.
(3) Quinolinate => Nicotinate D-ribonucleotide. Nicotinate D-ribonucleotide + Diphosphate + CO2 <=> Quinolinate + 5-Phospho-alpha-D-ribose 1-diphosphate (R03348, EC 2.4.2.19). Catalysed by nicotinate-nucleotide pyrophosphorylase (carboxylating): CTT31_04005.
(4) Nicotinate D-ribonucleotide <=> Deamino-NAD+. ATP + Nicotinate D-ribonucleotide <=> Diphosphate + Deamino-NAD+ (R03005, EC 2.7.7.18). Catalysed by nicotinate-nucleotide adenylyltransferase: CTT31_13540.
(5) Deamino-NAD+ => NAD+. ATP + Deamino-NAD+ + Ammonia <=> AMP + Diphosphate + NAD+ (R00189, EC 6.3.1.5). Catalysed by NAD+ synthase: nadE (CTT31_00310).

Further reactions
* Succinate semialdehyde => Succinate. Succinate semialdehyde + NAD+ + H2O <=> Succinate + NADH + H+ (R00713, EC 1.2.1.16). Catalysed by succinate-semialdehyde dehydrogenase / glutarate-semialdehyde dehydrogenase: CTT31_08820, gabD (CTT31_15335).
* Succinate semialdehyde => Succinate. Succinate semialdehyde + NADP+ + H2O <=> Succinate + NADPH + H+ (R00714, EC 1.2.1.16, 1.2.1.79). Catalysed by succinate-semialdehyde dehydrogenase / glutarate-semialdehyde dehydrogenase: CTT31_08820, gabD.
* Nicotinate D-ribonucleotide => Nicotinate D-ribonucleoside. Nicotinate D-ribonucleotide + H2O <=> Nicotinate D-ribonucleoside + Orthophosphate (R03346, EC 3.1.3.5). Catalysed by 5'-nucleotidase: CTT31_12995; 5'/3'-nucleotidase: CTT31_03255; 5'-nucleotidase / UDP-sugar diphosphatase: ushA (CTT31_20160).
* Nicotinate D-ribonucleoside <=> Nicotinate. Nicotinate D-ribonucleoside + Orthophosphate <=> Nicotinate + alpha-D-Ribose 1-phosphate + H+ (R02295, EC 2.4.2.1). Catalysed by purine-nucleoside phosphorylase: deoD (CTT31_23185).
* Deamino-NAD+ => Nicotinate D-ribonucleotide. Deamino-NAD+ + H2O <=> AMP + Nicotinate D-ribonucleotide (R03004, EC 3.6.1.22, 3.6.1.9). Catalysed by NAD+ diphosphatase: CTT31_07240; nucleoside triphosphate diphosphatase: CTT31_05625.
* NAD+ => Nicotinamide D-ribonucleotide. NAD+ + H2O <=> AMP + Nicotinamide D-ribonucleotide (R00103, EC 3.6.1.22, 3.6.1.9). Catalysed by NAD+ diphosphatase: CTT31_07240; nucleoside triphosphate diphosphatase: CTT31_05625.
* Nicotinamide D-ribonucleotide <=> NAD+. ATP + Nicotinamide D-ribonucleotide <=> Diphosphate + NAD+ (R00137, EC 2.7.7.18). Catalysed by nicotinate-nucleotide adenylyltransferase: CTT31_13540.
* NAD+ => NADP+. ATP + NAD+ <=> ADP + NADP+ (R00104, EC 2.7.1.23). Catalysed by NAD+ kinase: CTT31_06425.
* NAD+ <=> NADP+. NADPH + NAD+ <=> NADP+ + NADH (R00112, EC 1.6.1.1). Catalysed by NAD(P) transhydrogenase: CTT31_00690.
* NAD+ => Nicotinamide. NAD+ + Histone N6-acetyl-L-lysine + H2O <=> Nicotinamide + Histone-L-lysine + O-Acetyl-ADP-ribose + H+ (R10633, EC 2.3.1.286). Catalysed by NAD-dependent protein deacetylase/lipoamidase: CTT31_03780.
* NAD+ => Nicotinamide. NAD+ + Protein N6-acetyl-L-lysine + H2O <=> Nicotinamide + Protein lysine + O-Acetyl-ADP-ribose + H+ (R10634, EC 2.3.1.286). Catalysed by NAD-dependent protein deacetylase/lipoamidase: CTT31_03780.
* Nicotinamide D-ribonucleotide <=> Nicotinamide. Nicotinamide D-ribonucleotide + Diphosphate <=> Nicotinamide + 5-Phospho-alpha-D-ribose 1-diphosphate (R01271, EC 2.4.2.12). Catalysed by nicotinamide phosphoribosyltransferase: CTT31_17620.
* Nicotinamide D-ribonucleotide => Nicotinate D-ribonucleotide. Nicotinamide D-ribonucleotide + H2O <=> Nicotinate D-ribonucleotide + Ammonia (R02322, EC 3.5.1.42). Catalysed by nicotinamide-nucleotide amidase: CTT31_15455.
* Nicotinamide D-ribonucleotide => Nicotinamide-beta-riboside. Nicotinamide D-ribonucleotide + H2O <=> Nicotinamide-beta-riboside + Orthophosphate (R02323, EC 3.1.3.5). Catalysed by 5'-nucleotidase: CTT31_12995; 5'/3'-nucleotidase: CTT31_03255; 5'-nucleotidase / UDP-sugar diphosphatase: ushA.
* Nicotinamide-beta-riboside <=> Nicotinamide. Nicotinamide-beta-riboside + Orthophosphate <=> Nicotinamide + alpha-D-Ribose 1-phosphate (R02294, EC 2.4.2.1). Catalysed by purine-nucleoside phosphorylase: deoD.

Modules complete in this genome
* NAD biosynthesis, aspartate => quinolinate => NAD (M00115)
